nitrite-dependent anaerobic methane oxidation in an organism or community that the file does not name
Subsystem of ecoli_k12 (kshitijtandon/fisabio-gapseq-workshop), a genome-scale metabolic model of an organism or community that the file does not name. It holds 4 reactions and 2 genes.

- 2 H+ [cytosol] + Cytochrome c2+ [cytosol] + Nitrite [extracellular space] -> Cytochrome c3+ [cytosol] + H2O [extracellular space] + NO [extracellular space]. nitric-oxide:ferricytochrome-c oxidoreductase (EC 1.7.2.1, 1.9.3.2), encoded by NP_415262.1 or NP_415498.1.
- 2 H+ + Nitrite + Ferrocytochrome c2 -> H2O + Ferricytochrome c2 + NO in the cytosol. nitric-oxide:ferricytochrome-c2 oxidoreductase (EC 1.7.2.1, 1.9.3.2), encoded by NP_415262.1 or NP_415498.1.
- 2 H+ + Nitrite + Reduced azurin -> H2O + NO + Oxidized azurin in the cytosol. nitric-oxide:oxidized azurin oxidoreductase (EC 1.7.2.1, 1.9.3.2), encoded by NP_415262.1 or NP_415498.1.
- 2 H+ + Cytochrome c2+ + Nitrite -> H2O + Cytochrome c3+ + NO in the cytosol. Nitrite reductase (NO forming) (EC 1.7.2.1, 1.9.3.2), encoded by NP_415262.1 or NP_415498.1.